One subsystem of halo_keggmodel_30 (Halo-GEM), a genome-scale metabolic model of an organism that the file does not name: 4 reactions and 11 genes.

reaction | equation | compartment | EC | gene rule | PMID
(S)-3-hydroxy-3-methylglutaryl-CoA acetoacetate-lyase (acetyl-CoA-forming) | (S)-3-Hydroxy-3-methylglutaryl-CoA <=> Acetyl-CoA + Acetoacetate | system | 4.1.3.4 | g0256 | -
Acetyl-CoA:acetyl-CoA C-acetyltransferase | 2 Acetyl-CoA <=> CoA + Acetoacetyl-CoA | system | 2.3.1.9 | g2299 or g3280 or g3298 or g2206 | -
succinyl-CoA:acetoacetate CoA-transferase | Succinyl-CoA + Acetoacetate <=> Succinate + Acetoacetyl-CoA | system | 2.8.3.5 | g3926 or g3925 or g2208 | -
(R)-3-Hydroxybutanoate:NAD+ oxidoreductase | NAD+ + (R)-3-Hydroxybutanoate <=> NADH + H+ + Acetoacetate | system | 1.1.1.30 | g3921 or g2084 or g0530 | -

Genes: g2299, g3280, g3298, g2206, g3926, g3925, g2208, g0256, g3921, g2084, g0530

Subsystem: Synthesis and degradation of ketone bodies